One subsystem of The Consensus Genome-Scale Metabolic Model of Yeast (SystemsBioinformatics/pub-data), a genome-scale metabolic model of Saccharomyces cerevisiae S288C: 216 reactions and 22 genes (part 1 of 2).

reaction | equation | compartment | EC | gene rule | PMID
4PP-IP5 pyrophosphorylation to 4,5-PP2-IP4 | 4-diphospho-1D-myo-inositol pentakisphosphate + ATP + H+ => 4,5-bis(diphospho)-1D-myo-inositol tetrakisphosphate + ADP | cytoplasm | 2.7.4.21 | KCS1 [YDR017C] | -
5-diphosphoinositol-1,2,3,4,6-pentakisphosphate synthase | ATP + myo-inositol hexakisphosphate => 5-diphospho-1D-myo-inositol pentakisphosphate + ADP | cytoplasm | 2.7.4.21 | KCS1 [YDR017C] | -
6PP-IP5 pyrophosphorylation to 5,6-PP2-IP4 | 6-diphospho-1D-myo-inositol pentakisphosphate + ATP + H+ => 5,6-bis(diphospho)-1D-myo-inositol tetrakisphosphate + ADP | cytoplasm | 2.7.4.21 | KCS1 [YDR017C] | -
diphosphoinositol-1,3,4,6-tetrakisphosphate synthase | ATP + 2 H+ + myo-inositol 1,3,4,5,6-pentakisphosphate + 2 phosphate => 5,6-bis(diphospho)-1D-myo-inositol tetrakisphosphate + ADP + 2 H2O | cytoplasm | 2.7.4.21 | KCS1 [YDR017C] | -
myo-inositol 1-phosphatase | 1D-myo-inositol 1-phosphate + H2O => myo-inositol + phosphate | cytoplasm | 3.1.3.25 | INM2 [YDR287W] or INM1 [YHR046C] | -
CDP-diacylglycerol synthase (1-16:0, 2-16:1), ER membrane | H+ + phosphatidate (1-16:0, 2-16:1) + CTP <=> diphosphate + CDP-diacylglycerol (1-16:0, 2-16:1) | endoplasmic reticulum membrane | 2.7.7.41 | CDS1 [YBR029C] | -
PI synthase (1-16:0, 2-16:1), ER membrane | CDP-diacylglycerol (1-16:0, 2-16:1) + myo-inositol => 2 H+ + CMP + 1-phosphatidyl-1D-myo-inositol (1-16:0, 2-16:1) | endoplasmic reticulum membrane | 2.7.8.11 | PIS1 [YPR113W] | -
CDP-diacylglycerol synthase (1-16:1, 2-16:1), ER membrane | H+ + phosphatidate (1-16:1, 2-16:1) + CTP <=> diphosphate + CDP-diacylglycerol (1-16:1, 2-16:1) | endoplasmic reticulum membrane | 2.7.7.41 | CDS1 [YBR029C] | -
PI synthase (1-16:1, 2-16:1), ER membrane | CDP-diacylglycerol (1-16:1, 2-16:1) + myo-inositol => 2 H+ + CMP + 1-phosphatidyl-1D-myo-inositol (1-16:1, 2-16:1) | endoplasmic reticulum membrane | 2.7.8.11 | PIS1 [YPR113W] | -
CDP-diacylglycerol synthase (1-18:0, 2-16:1), ER membrane | H+ + phosphatidate (1-18:0, 2-16:1) + CTP <=> diphosphate + CDP-diacylglycerol (1-18:0, 2-16:1) | endoplasmic reticulum membrane | 2.7.7.41 | CDS1 [YBR029C] | -
PI synthase (1-18:0, 2-16:1), ER membrane | CDP-diacylglycerol (1-18:0, 2-16:1) + myo-inositol => 2 H+ + CMP + 1-phosphatidyl-1D-myo-inositol (1-18:0, 2-16:1) | endoplasmic reticulum membrane | 2.7.8.11 | PIS1 [YPR113W] | -
CDP-diacylglycerol synthase (1-18:1, 2-16:1), ER membrane | H+ + phosphatidate (1-18:1, 2-16:1) + CTP <=> diphosphate + CDP-diacylglycerol (1-18:1, 2-16:1) | endoplasmic reticulum membrane | 2.7.7.41 | CDS1 [YBR029C] | -
PI synthase (1-18:1, 2-16:1), ER membrane | CDP-diacylglycerol (1-18:1, 2-16:1) + myo-inositol => 2 H+ + CMP + 1-phosphatidyl-1D-myo-inositol (1-18:1, 2-16:1) | endoplasmic reticulum membrane | 2.7.8.11 | PIS1 [YPR113W] | -
CDP-diacylglycerol synthase (1-16:0, 2-18:1), ER membrane | H+ + phosphatidate (1-16:0, 2-18:1) + CTP <=> diphosphate + CDP-diacylglycerol (1-16:0, 2-18:1) | endoplasmic reticulum membrane | 2.7.7.41 | CDS1 [YBR029C] | -
PI synthase (1-16:0, 2-18:1), ER membrane | CDP-diacylglycerol (1-16:0, 2-18:1) + myo-inositol => 2 H+ + CMP + 1-phosphatidyl-1D-myo-inositol (1-16:0, 2-18:1) | endoplasmic reticulum membrane | 2.7.8.11 | PIS1 [YPR113W] | -
CDP-diacylglycerol synthase (1-16:1, 2-18:1), ER membrane | H+ + phosphatidate (1-16:1, 2-18:1) + CTP <=> diphosphate + CDP-diacylglycerol (1-16:1, 2-18:1) | endoplasmic reticulum membrane | 2.7.7.41 | CDS1 [YBR029C] | -
PI synthase (1-16:1, 2-18:1), ER membrane | CDP-diacylglycerol (1-16:1, 2-18:1) + myo-inositol => 2 H+ + CMP + 1-phosphatidyl-1D-myo-inositol (1-16:1, 2-18:1) | endoplasmic reticulum membrane | 2.7.8.11 | PIS1 [YPR113W] | -
CDP-diacylglycerol synthase (1-18:0, 2-18:1), ER membrane | H+ + phosphatidate (1-18:0, 2-18:1) + CTP <=> diphosphate + CDP-diacylglycerol (1-18:0, 2-18:1) | endoplasmic reticulum membrane | 2.7.7.41 | CDS1 [YBR029C] | -
PI synthase (1-18:0, 2-18:1), ER membrane | CDP-diacylglycerol (1-18:0, 2-18:1) + myo-inositol => 2 H+ + CMP + 1-phosphatidyl-1D-myo-inositol (1-18:0, 2-18:1) | endoplasmic reticulum membrane | 2.7.8.11 | PIS1 [YPR113W] | -
CDP-diacylglycerol synthase (1-18:1, 2-18:1), ER membrane | H+ + phosphatidate (1-18:1, 2-18:1) + CTP <=> diphosphate + CDP-diacylglycerol (1-18:1, 2-18:1) | endoplasmic reticulum membrane | 2.7.7.41 | CDS1 [YBR029C] | -
PI synthase (1-18:1, 2-18:1), ER membrane | CDP-diacylglycerol (1-18:1, 2-18:1) + myo-inositol => 2 H+ + CMP + 1-phosphatidyl-1D-myo-inositol (1-18:1, 2-18:1) | endoplasmic reticulum membrane | 2.7.8.11 | PIS1 [YPR113W] | -
CDP-diacylglycerol synthase (1-16:0, 2-16:1), mitochondrial membrane | phosphatidate (1-16:0, 2-16:1) + CTP + H+ <=> diphosphate + CDP-diacylglycerol (1-16:0, 2-16:1) | mitochondrial membrane | 2.7.7.41 | CDS1 [YBR029C] | -
CDP-diacylglycerol synthase (1-16:1, 2-16:1), mitochondrial membrane | CTP + H+ + phosphatidate (1-16:1, 2-16:1) <=> diphosphate + CDP-diacylglycerol (1-16:1, 2-16:1) | mitochondrial membrane | 2.7.7.41 | CDS1 [YBR029C] | -
CDP-diacylglycerol synthase (1-18:0, 2-16:1), mitochondrial membrane | CTP + H+ + phosphatidate (1-18:0, 2-16:1) <=> diphosphate + CDP-diacylglycerol (1-18:0, 2-16:1) | mitochondrial membrane | 2.7.7.41 | CDS1 [YBR029C] | -
CDP-diacylglycerol synthase (1-18:1, 2-16:1), mitochondrial membrane | CTP + H+ + phosphatidate (1-18:1, 2-16:1) <=> diphosphate + CDP-diacylglycerol (1-18:1, 2-16:1) | mitochondrial membrane | 2.7.7.41 | CDS1 [YBR029C] | -
CDP-diacylglycerol synthase (1-16:0, 2-18:1), mitochondrial membrane | CTP + H+ + phosphatidate (1-16:0, 2-18:1) <=> diphosphate + CDP-diacylglycerol (1-16:0, 2-18:1) | mitochondrial membrane | 2.7.7.41 | CDS1 [YBR029C] | -
CDP-diacylglycerol synthase (1-16:1, 2-18:1), mitochondrial membrane | CTP + H+ + phosphatidate (1-16:1, 2-18:1) <=> diphosphate + CDP-diacylglycerol (1-16:1, 2-18:1) | mitochondrial membrane | 2.7.7.41 | CDS1 [YBR029C] | -
phosphatidylinositol 4-kinase (1-16:0, 2-16:1), vacuolar membrane | H+ + 1-phosphatidyl-1D-myo-inositol (1-16:0, 2-16:1) + ATP => ADP + 1-phosphatidyl-1D-myo-inositol 4-phosphate (1-16:0, 2-16:1) | vacuolar membrane | 2.7.1.67 | LSB6 [YJL100W] | -
phosphatidylinositol 4-kinase (1-16:1, 2-16:1), vacuolar membrane | H+ + ATP + 1-phosphatidyl-1D-myo-inositol (1-16:1, 2-16:1) => ADP + 1-phosphatidyl-1D-myo-inositol 4-phosphate (1-16:1, 2-16:1) | vacuolar membrane | 2.7.1.67 | LSB6 [YJL100W] | -
phosphatidylinositol 4-kinase (1-18:0, 2-16:1), vacuolar membrane | H+ + ATP + 1-phosphatidyl-1D-myo-inositol (1-18:0, 2-16:1) => ADP + 1-phosphatidyl-1D-myo-inositol 4-phosphate (1-18:0, 2-16:1) | vacuolar membrane | 2.7.1.67 | LSB6 [YJL100W] | -
phosphatidylinositol 4-kinase (1-18:1, 2-16:1), vacuolar membrane | H+ + ATP + 1-phosphatidyl-1D-myo-inositol (1-18:1, 2-16:1) => ADP + 1-phosphatidyl-1D-myo-inositol 4-phosphate (1-18:1, 2-16:1) | vacuolar membrane | 2.7.1.67 | LSB6 [YJL100W] | -
phosphatidylinositol 4-kinase (1-16:0, 2-18:1), vacuolar membrane | H+ + ATP + 1-phosphatidyl-1D-myo-inositol (1-16:0, 2-18:1) => ADP + 1-phosphatidyl-1D-myo-inositol 4-phosphate (1-16:0, 2-18:1) | vacuolar membrane | 2.7.1.67 | LSB6 [YJL100W] | -
phosphatidylinositol 4-kinase (1-16:1, 2-18:1), vacuolar membrane | H+ + ATP + 1-phosphatidyl-1D-myo-inositol (1-16:1, 2-18:1) => ADP + 1-phosphatidyl-1D-myo-inositol 4-phosphate (1-16:1, 2-18:1) | vacuolar membrane | 2.7.1.67 | LSB6 [YJL100W] | -
phosphatidylinositol 4-kinase (1-18:0, 2-18:1), vacuolar membrane | H+ + ATP + 1-phosphatidyl-1D-myo-inositol (1-18:0, 2-18:1) => ADP + 1-phosphatidyl-1D-myo-inositol 4-phosphate (1-18:0, 2-18:1) | vacuolar membrane | 2.7.1.67 | LSB6 [YJL100W] | -
phosphatidylinositol 4-kinase (1-18:1, 2-18:1), vacuolar membrane | H+ + ATP + 1-phosphatidyl-1D-myo-inositol (1-18:1, 2-18:1) => ADP + 1-phosphatidyl-1D-myo-inositol 4-phosphate (1-18:1, 2-18:1) | vacuolar membrane | 2.7.1.67 | LSB6 [YJL100W] | -
phosphatidylinositol 4-kinase (1-16:0, 2-16:1), nucleus | ATP + H+ + 1-phosphatidyl-1D-myo-inositol (1-16:0, 2-16:1) => ADP + 1-phosphatidyl-1D-myo-inositol 4-phosphate (1-16:0, 2-16:1) | nucleus | 2.7.1.67 | PIK1 [YNL267W] | -
PI 4-P 5-kinase (1-16:0, 2-16:1), nucleus | ATP + H+ + 1-phosphatidyl-1D-myo-inositol 4-phosphate (1-16:0, 2-16:1) => ADP + 1-phosphatidyl-1D-myo-inositol 4,5-bisphosphate (1-16:0, 2-16:1) | nucleus | 2.7.1.68 | MSS4 [YDR208W] | -
PI 4,5-P2 phospholipase C (1-16:0, 2-16:1), nucleus | H2O + 1-phosphatidyl-1D-myo-inositol 4,5-bisphosphate (1-16:0, 2-16:1) => 1D-myo-inositol 1,4,5-trisphosphate + 6 H+ + diglyceride (1-16:0, 2-16:1) | nucleus | 3.1.4.11 | PLC1 [YPL268W] | -
inositol-1,4,5-triphosphate 6-kinase, nucleus | 1D-myo-inositol 1,4,5-trisphosphate + ATP => 1D-myo-inositol 1,4,5,6-tetrakisphosphate + ADP + H+ | nucleus | 2.7.1.151 | ARG82 [YDR173C] | -
inositol-1,4,5,6- tetrakisphosphate 3-kinase, nucleus | 1D-myo-inositol 1,4,5,6-tetrakisphosphate + ATP => ADP + H+ + myo-inositol 1,3,4,5,6-pentakisphosphate | nucleus | 2.7.1.151 | ARG82 [YDR173C] | -
inositol-1,3,4,5,6-pentakisphosphate 2-kinase | ATP + myo-inositol 1,3,4,5,6-pentakisphosphate => ADP + H+ + myo-inositol hexakisphosphate | nucleus | 2.7.1.158 | IPK1 [YDR315C] | -
inositol-1,4,5-trisphosphate 3-kinase, nucleus | 1D-myo-inositol 1,4,5-trisphosphate + ATP => 1D-myo-inositol 1,3,4,5-tetrakisphosphate + ADP + H+ | nucleus | 2.7.1.151 | ARG82 [YDR173C] | -
inositol-1,3,4,5-triphosphate 6-kinase, nucleus | 1D-myo-inositol 1,3,4,5-tetrakisphosphate + ATP => ADP + H+ + myo-inositol 1,3,4,5,6-pentakisphosphate | nucleus | 2.7.1.151 | ARG82 [YDR173C] | -
phosphatidylinositol 4-kinase (1-16:1, 2-16:1), nucleus | ATP + H+ + 1-phosphatidyl-1D-myo-inositol (1-16:1, 2-16:1) => ADP + 1-phosphatidyl-1D-myo-inositol 4-phosphate (1-16:1, 2-16:1) | nucleus | 2.7.1.67 | PIK1 [YNL267W] | -
PI 4-P 5-kinase (1-16:1, 2-16:1), nucleus | ATP + H+ + 1-phosphatidyl-1D-myo-inositol 4-phosphate (1-16:1, 2-16:1) => ADP + 1-phosphatidyl-1D-myo-inositol 4,5-bisphosphate (1-16:1, 2-16:1) | nucleus | 2.7.1.68 | MSS4 [YDR208W] | -
PI 4,5-P2 phospholipase C (1-16:1, 2-16:1), nucleus | H2O + 1-phosphatidyl-1D-myo-inositol 4,5-bisphosphate (1-16:1, 2-16:1) => 1D-myo-inositol 1,4,5-trisphosphate + 6 H+ + diglyceride (1-16:1, 2-16:1) | nucleus | 3.1.4.11 | PLC1 [YPL268W] | -
phosphatidylinositol 4-kinase (1-18:0, 2-16:1), nucleus | ATP + H+ + 1-phosphatidyl-1D-myo-inositol (1-18:0, 2-16:1) => ADP + 1-phosphatidyl-1D-myo-inositol 4-phosphate (1-18:0, 2-16:1) | nucleus | 2.7.1.67 | PIK1 [YNL267W] | -
PI 4-P 5-kinase (1-18:0, 2-16:1), nucleus | ATP + H+ + 1-phosphatidyl-1D-myo-inositol 4-phosphate (1-18:0, 2-16:1) => ADP + 1-phosphatidyl-1D-myo-inositol 4,5-bisphosphate (1-18:0, 2-16:1) | nucleus | 2.7.1.68 | MSS4 [YDR208W] | -
PI 4,5-P2 phospholipase C (1-18:0, 2-16:1), nucleus | H2O + 1-phosphatidyl-1D-myo-inositol 4,5-bisphosphate (1-18:0, 2-16:1) => 1D-myo-inositol 1,4,5-trisphosphate + 6 H+ + diglyceride (1-18:0, 2-16:1) | nucleus | 3.1.4.11 | PLC1 [YPL268W] | -
phosphatidylinositol 4-kinase (1-18:1, 2-16:1), nucleus | ATP + H+ + 1-phosphatidyl-1D-myo-inositol (1-18:1, 2-16:1) => ADP + 1-phosphatidyl-1D-myo-inositol 4-phosphate (1-18:1, 2-16:1) | nucleus | 2.7.1.67 | PIK1 [YNL267W] | -
PI 4-P 5-kinase (1-18:1, 2-16:1), nucleus | ATP + H+ + 1-phosphatidyl-1D-myo-inositol 4-phosphate (1-18:1, 2-16:1) => ADP + 1-phosphatidyl-1D-myo-inositol 4,5-bisphosphate (1-18:1, 2-16:1) | nucleus | 2.7.1.68 | MSS4 [YDR208W] | -
PI 4,5-P2 phospholipase C (1-18:1, 2-16:1), nucleus | H2O + 1-phosphatidyl-1D-myo-inositol 4,5-bisphosphate (1-18:1, 2-16:1) => 1D-myo-inositol 1,4,5-trisphosphate + 6 H+ + diglyceride (1-18:1, 2-16:1) | nucleus | 3.1.4.11 | PLC1 [YPL268W] | -
phosphatidylinositol 4-kinase (1-16:0, 2-18:1), nucleus | ATP + H+ + 1-phosphatidyl-1D-myo-inositol (1-16:0, 2-18:1) => ADP + 1-phosphatidyl-1D-myo-inositol 4-phosphate (1-16:0, 2-18:1) | nucleus | 2.7.1.67 | PIK1 [YNL267W] | -
PI 4-P 5-kinase (1-16:0, 2-18:1), nucleus | ATP + H+ + 1-phosphatidyl-1D-myo-inositol 4-phosphate (1-16:0, 2-18:1) => ADP + 1-phosphatidyl-1D-myo-inositol 4,5-bisphosphate (1-16:0, 2-18:1) | nucleus | 2.7.1.68 | MSS4 [YDR208W] | -
PI 4,5-P2 phospholipase C (1-16:0, 2-18:1), nucleus | H2O + 1-phosphatidyl-1D-myo-inositol 4,5-bisphosphate (1-16:0, 2-18:1) => 1D-myo-inositol 1,4,5-trisphosphate + 6 H+ + diglyceride (1-16:0, 2-18:1) | nucleus | 3.1.4.11 | PLC1 [YPL268W] | -
phosphatidylinositol 4-kinase (1-16:1, 2-18:1), nucleus | ATP + H+ + 1-phosphatidyl-1D-myo-inositol (1-16:1, 2-18:1) => ADP + 1-phosphatidyl-1D-myo-inositol 4-phosphate (1-16:1, 2-18:1) | nucleus | 2.7.1.67 | PIK1 [YNL267W] | -
PI 4-P 5-kinase (1-16:1, 2-18:1), nucleus | ATP + H+ + 1-phosphatidyl-1D-myo-inositol 4-phosphate (1-16:1, 2-18:1) => ADP + 1-phosphatidyl-1D-myo-inositol 4,5-bisphosphate (1-16:1, 2-18:1) | nucleus | 2.7.1.68 | MSS4 [YDR208W] | -
PI 4,5-P2 phospholipase C (1-16:1, 2-18:1), nucleus | H2O + 1-phosphatidyl-1D-myo-inositol 4,5-bisphosphate (1-16:1, 2-18:1) => 1D-myo-inositol 1,4,5-trisphosphate + 6 H+ + diglyceride (1-16:1, 2-18:1) | nucleus | 3.1.4.11 | PLC1 [YPL268W] | -
phosphatidylinositol 4-kinase (1-18:0, 2-18:1), nucleus | ATP + H+ + 1-phosphatidyl-1D-myo-inositol (1-18:0, 2-18:1) => ADP + 1-phosphatidyl-1D-myo-inositol 4-phosphate (1-18:0, 2-18:1) | nucleus | 2.7.1.67 | PIK1 [YNL267W] | -
PI 4-P 5-kinase (1-18:0, 2-18:1), nucleus | ATP + H+ + 1-phosphatidyl-1D-myo-inositol 4-phosphate (1-18:0, 2-18:1) => ADP + 1-phosphatidyl-1D-myo-inositol 4,5-bisphosphate (1-18:0, 2-18:1) | nucleus | 2.7.1.68 | MSS4 [YDR208W] | -
PI 4,5-P2 phospholipase C (1-18:0, 2-18:1), nucleus | H2O + 1-phosphatidyl-1D-myo-inositol 4,5-bisphosphate (1-18:0, 2-18:1) => 1D-myo-inositol 1,4,5-trisphosphate + 6 H+ + diglyceride (1-18:0, 2-18:1) | nucleus | 3.1.4.11 | PLC1 [YPL268W] | -
phosphatidylinositol 4-kinase (1-18:1, 2-18:1), nucleus | ATP + H+ + 1-phosphatidyl-1D-myo-inositol (1-18:1, 2-18:1) => ADP + 1-phosphatidyl-1D-myo-inositol 4-phosphate (1-18:1, 2-18:1) | nucleus | 2.7.1.67 | PIK1 [YNL267W] | -
PI 4-P 5-kinase (1-18:1, 2-18:1), nucleus | ATP + H+ + 1-phosphatidyl-1D-myo-inositol 4-phosphate (1-18:1, 2-18:1) => ADP + 1-phosphatidyl-1D-myo-inositol 4,5-bisphosphate (1-18:1, 2-18:1) | nucleus | 2.7.1.68 | MSS4 [YDR208W] | -
PI 4,5-P2 phospholipase C (1-18:1, 2-18:1), nucleus | H2O + 1-phosphatidyl-1D-myo-inositol 4,5-bisphosphate (1-18:1, 2-18:1) => 1D-myo-inositol 1,4,5-trisphosphate + 6 H+ + diglyceride (1-18:1, 2-18:1) | nucleus | 3.1.4.11 | PLC1 [YPL268W] | -
phosphatidylinositol 3-kinase (1-16:0, 2-16:1), vacuolar membrane | H+ + 1-phosphatidyl-1D-myo-inositol (1-16:0, 2-16:1) + ATP => ADP + 1-phosphatidyl-1D-myo-inositol 3-phosphate (1-16:0, 2-16:1) | vacuolar membrane | 2.7.1.137, 2.7.11.1 | VPS15 [YBR097W] and VPS34 [YLR240W] | -
PI 3-P 5-kinase (1-16:0, 2-16:1), vacuolar membrane | H+ + ATP + 1-phosphatidyl-1D-myo-inositol 3-phosphate (1-16:0, 2-16:1) => ADP + 1-phosphatidyl-1D-myo-inositol 3,5-bisphosphate (1-16:0, 2-16:1) | vacuolar membrane | 2.7.1.150 | FAB1 [YFR019W] | -
phosphatidylinositol 3-kinase (1-16:1, 2-16:1), vacuolar membrane | H+ + ATP + 1-phosphatidyl-1D-myo-inositol (1-16:1, 2-16:1) => ADP + 1-phosphatidyl-1D-myo-inositol 3-phosphate (1-16:1, 2-16:1) | vacuolar membrane | 2.7.1.137, 2.7.11.1 | VPS15 [YBR097W] and VPS34 [YLR240W] | -
PI 3-P 5-kinase (1-16:1, 2-16:1), vacuolar membrane | H+ + ATP + 1-phosphatidyl-1D-myo-inositol 3-phosphate (1-16:1, 2-16:1) => ADP + 1-phosphatidyl-1D-myo-inositol 3,5-bisphosphate (1-16:1, 2-16:1) | vacuolar membrane | 2.7.1.150 | FAB1 [YFR019W] | -
phosphatidylinositol 3-kinase (1-18:0, 2-16:1), vacuolar membrane | H+ + ATP + 1-phosphatidyl-1D-myo-inositol (1-18:0, 2-16:1) => ADP + 1-phosphatidyl-1D-myo-inositol 3-phosphate (1-18:0, 2-16:1) | vacuolar membrane | 2.7.1.137, 2.7.11.1 | VPS15 [YBR097W] and VPS34 [YLR240W] | -
PI 3-P 5-kinase (1-18:0, 2-16:1), vacuolar membrane | H+ + ATP + 1-phosphatidyl-1D-myo-inositol 3-phosphate (1-18:0, 2-16:1) => ADP + 1-phosphatidyl-1D-myo-inositol 3,5-bisphosphate (1-18:0, 2-16:1) | vacuolar membrane | 2.7.1.150 | FAB1 [YFR019W] | -
phosphatidylinositol 3-kinase (1-18:1, 2-16:1), vacuolar membrane | H+ + ATP + 1-phosphatidyl-1D-myo-inositol (1-18:1, 2-16:1) => ADP + 1-phosphatidyl-1D-myo-inositol 3-phosphate (1-18:1, 2-16:1) | vacuolar membrane | 2.7.1.137, 2.7.11.1 | VPS15 [YBR097W] and VPS34 [YLR240W] | -
PI 3-P 5-kinase (1-18:1, 2-16:1), vacuolar membrane | H+ + ATP + 1-phosphatidyl-1D-myo-inositol 3-phosphate (1-18:1, 2-16:1) => ADP + 1-phosphatidyl-1D-myo-inositol 3,5-bisphosphate (1-18:1, 2-16:1) | vacuolar membrane | 2.7.1.150 | FAB1 [YFR019W] | -
phosphatidylinositol 3-kinase (1-16:0, 2-18:1), vacuolar membrane | H+ + ATP + 1-phosphatidyl-1D-myo-inositol (1-16:0, 2-18:1) => ADP + 1-phosphatidyl-1D-myo-inositol 3-phosphate (1-16:0, 2-18:1) | vacuolar membrane | 2.7.1.137, 2.7.11.1 | VPS15 [YBR097W] and VPS34 [YLR240W] | -
PI 3-P 5-kinase (1-16:0, 2-18:1), vacuolar membrane | H+ + ATP + 1-phosphatidyl-1D-myo-inositol 3-phosphate (1-16:0, 2-18:1) => ADP + 1-phosphatidyl-1D-myo-inositol 3,5-bisphosphate (1-16:0, 2-18:1) | vacuolar membrane | 2.7.1.150 | FAB1 [YFR019W] | -
phosphatidylinositol 3-kinase (1-16:1, 2-18:1), vacuolar membrane | H+ + ATP + 1-phosphatidyl-1D-myo-inositol (1-16:1, 2-18:1) => ADP + 1-phosphatidyl-1D-myo-inositol 3-phosphate (1-16:1, 2-18:1) | vacuolar membrane | 2.7.1.137, 2.7.11.1 | VPS15 [YBR097W] and VPS34 [YLR240W] | -
PI 3-P 5-kinase (1-16:1, 2-18:1), vacuolar membrane | H+ + ATP + 1-phosphatidyl-1D-myo-inositol 3-phosphate (1-16:1, 2-18:1) => ADP + 1-phosphatidyl-1D-myo-inositol 3,5-bisphosphate (1-16:1, 2-18:1) | vacuolar membrane | 2.7.1.150 | FAB1 [YFR019W] | -
phosphatidylinositol 3-kinase (1-18:0, 2-18:1), vacuolar membrane | H+ + ATP + 1-phosphatidyl-1D-myo-inositol (1-18:0, 2-18:1) => ADP + 1-phosphatidyl-1D-myo-inositol 3-phosphate (1-18:0, 2-18:1) | vacuolar membrane | 2.7.1.137, 2.7.11.1 | VPS15 [YBR097W] and VPS34 [YLR240W] | -
PI 3-P 5-kinase (1-18:0, 2-18:1), vacuolar membrane | H+ + ATP + 1-phosphatidyl-1D-myo-inositol 3-phosphate (1-18:0, 2-18:1) => ADP + 1-phosphatidyl-1D-myo-inositol 3,5-bisphosphate (1-18:0, 2-18:1) | vacuolar membrane | 2.7.1.150 | FAB1 [YFR019W] | -
phosphatidylinositol 3-kinase (1-18:1, 2-18:1), vacuolar membrane | H+ + ATP + 1-phosphatidyl-1D-myo-inositol (1-18:1, 2-18:1) => ADP + 1-phosphatidyl-1D-myo-inositol 3-phosphate (1-18:1, 2-18:1) | vacuolar membrane | 2.7.1.137, 2.7.11.1 | VPS15 [YBR097W] and VPS34 [YLR240W] | -
PI 3-P 5-kinase (1-18:1, 2-18:1), vacuolar membrane | H+ + ATP + 1-phosphatidyl-1D-myo-inositol 3-phosphate (1-18:1, 2-18:1) => ADP + 1-phosphatidyl-1D-myo-inositol 3,5-bisphosphate (1-18:1, 2-18:1) | vacuolar membrane | 2.7.1.150 | FAB1 [YFR019W] | -
PI 4,5-P2 phospholipase C (1-16:0, 2-16:1), cytoplasm | H2O + 1-phosphatidyl-1D-myo-inositol 4,5-bisphosphate (1-16:0, 2-16:1) => 6 H+ + diglyceride (1-16:0, 2-16:1) + 1D-myo-inositol 1,4,5-trisphosphate | cytoplasm | 3.1.4.11 | PLC1 [YPL268W] | -
PI 4,5-P2 phospholipase C (1-16:1, 2-16:1), cytoplasm | H2O + 1-phosphatidyl-1D-myo-inositol 4,5-bisphosphate (1-16:1, 2-16:1) => 6 H+ + 1D-myo-inositol 1,4,5-trisphosphate + diglyceride (1-16:1, 2-16:1) | cytoplasm | 3.1.4.11 | PLC1 [YPL268W] | -
PI 4,5-P2 phospholipase C (1-18:0, 2-16:1), cytoplasm | H2O + 1-phosphatidyl-1D-myo-inositol 4,5-bisphosphate (1-18:0, 2-16:1) => 6 H+ + 1D-myo-inositol 1,4,5-trisphosphate + diglyceride (1-18:0, 2-16:1) | cytoplasm | 3.1.4.11 | PLC1 [YPL268W] | -
PI 4,5-P2 phospholipase C (1-18:1, 2-16:1), cytoplasm | H2O + 1-phosphatidyl-1D-myo-inositol 4,5-bisphosphate (1-18:1, 2-16:1) => 6 H+ + 1D-myo-inositol 1,4,5-trisphosphate + diglyceride (1-18:1, 2-16:1) | cytoplasm | 3.1.4.11 | PLC1 [YPL268W] | -
PI 4,5-P2 phospholipase C (1-16:0, 2-18:1), cytoplasm | H2O + 1-phosphatidyl-1D-myo-inositol 4,5-bisphosphate (1-16:0, 2-18:1) => 6 H+ + 1D-myo-inositol 1,4,5-trisphosphate + diglyceride (1-16:0, 2-18:1) | cytoplasm | 3.1.4.11 | PLC1 [YPL268W] | -
PI 4,5-P2 phospholipase C (1-16:1, 2-18:1), cytoplasm | H2O + 1-phosphatidyl-1D-myo-inositol 4,5-bisphosphate (1-16:1, 2-18:1) => 6 H+ + 1D-myo-inositol 1,4,5-trisphosphate + diglyceride (1-16:1, 2-18:1) | cytoplasm | 3.1.4.11 | PLC1 [YPL268W] | -
PI 4,5-P2 phospholipase C (1-18:0, 2-18:1), cytoplasm | H2O + 1-phosphatidyl-1D-myo-inositol 4,5-bisphosphate (1-18:0, 2-18:1) => 6 H+ + 1D-myo-inositol 1,4,5-trisphosphate + diglyceride (1-18:0, 2-18:1) | cytoplasm | 3.1.4.11 | PLC1 [YPL268W] | -
PI 4,5-P2 phospholipase C (1-18:1, 2-18:1), cytoplasm | H2O + 1-phosphatidyl-1D-myo-inositol 4,5-bisphosphate (1-18:1, 2-18:1) => 6 H+ + 1D-myo-inositol 1,4,5-trisphosphate + diglyceride (1-18:1, 2-18:1) | cytoplasm | 3.1.4.11 | PLC1 [YPL268W] | -
PI 3-P phosphatase (1-16:0, 2-16:1), ER membrane | H2O + 1-phosphatidyl-1D-myo-inositol 3-phosphate (1-16:0, 2-16:1) => 2 H+ + phosphate + 1-phosphatidyl-1D-myo-inositol (1-16:0, 2-16:1) | endoplasmic reticulum membrane | 3.1.3.- | SAC1 [YKL212W] | -
PI 3-P phosphatase (1-16:1, 2-16:1), ER membrane | H2O + 1-phosphatidyl-1D-myo-inositol 3-phosphate (1-16:1, 2-16:1) => 2 H+ + phosphate + 1-phosphatidyl-1D-myo-inositol (1-16:1, 2-16:1) | endoplasmic reticulum membrane | 3.1.3.- | SAC1 [YKL212W] | -
PI 3-P phosphatase (1-18:0, 2-16:1), ER membrane | H2O + 1-phosphatidyl-1D-myo-inositol 3-phosphate (1-18:0, 2-16:1) => 2 H+ + phosphate + 1-phosphatidyl-1D-myo-inositol (1-18:0, 2-16:1) | endoplasmic reticulum membrane | 3.1.3.- | SAC1 [YKL212W] | -
PI 3-P phosphatase (1-18:1, 2-16:1), ER membrane | H2O + 1-phosphatidyl-1D-myo-inositol 3-phosphate (1-18:1, 2-16:1) => 2 H+ + phosphate + 1-phosphatidyl-1D-myo-inositol (1-18:1, 2-16:1) | endoplasmic reticulum membrane | 3.1.3.- | SAC1 [YKL212W] | -
PI 3-P phosphatase (1-16:0, 2-18:1), ER membrane | H2O + 1-phosphatidyl-1D-myo-inositol 3-phosphate (1-16:0, 2-18:1) => 2 H+ + phosphate + 1-phosphatidyl-1D-myo-inositol (1-16:0, 2-18:1) | endoplasmic reticulum membrane | 3.1.3.- | SAC1 [YKL212W] | -
PI 3-P phosphatase (1-16:1, 2-18:1), ER membrane | H2O + 1-phosphatidyl-1D-myo-inositol 3-phosphate (1-16:1, 2-18:1) => 2 H+ + phosphate + 1-phosphatidyl-1D-myo-inositol (1-16:1, 2-18:1) | endoplasmic reticulum membrane | 3.1.3.- | SAC1 [YKL212W] | -
PI 3-P phosphatase (1-18:0, 2-18:1), ER membrane | H2O + 1-phosphatidyl-1D-myo-inositol 3-phosphate (1-18:0, 2-18:1) => 2 H+ + phosphate + 1-phosphatidyl-1D-myo-inositol (1-18:0, 2-18:1) | endoplasmic reticulum membrane | 3.1.3.- | SAC1 [YKL212W] | -
PI 3-P phosphatase (1-18:1, 2-18:1), ER membrane | H2O + 1-phosphatidyl-1D-myo-inositol 3-phosphate (1-18:1, 2-18:1) => 2 H+ + phosphate + 1-phosphatidyl-1D-myo-inositol (1-18:1, 2-18:1) | endoplasmic reticulum membrane | 3.1.3.- | SAC1 [YKL212W] | -
PI 3-P phosphatase (1-16:0, 2-16:1), Golgi membrane | H2O + 1-phosphatidyl-1D-myo-inositol 3-phosphate (1-16:0, 2-16:1) => phosphate + 2 H+ + 1-phosphatidyl-1D-myo-inositol (1-16:0, 2-16:1) | Golgi membrane | 3.1.3.- | SAC1 [YKL212W] | -
phosphatidylinositol 4-kinase (1-16:0, 2-16:1), Golgi membrane | H+ + 1-phosphatidyl-1D-myo-inositol (1-16:0, 2-16:1) + ATP => ADP + 1-phosphatidyl-1D-myo-inositol 4-phosphate (1-16:0, 2-16:1) | Golgi membrane | 2.7.1.67 | FRQ1 [YDR373W] and PIK1 [YNL267W] | -
PI 4-P phosphatase (1-16:0, 2-16:1), Golgi membrane | H2O + 1-phosphatidyl-1D-myo-inositol 4-phosphate (1-16:0, 2-16:1) => phosphate + 2 H+ + 1-phosphatidyl-1D-myo-inositol (1-16:0, 2-16:1) | Golgi membrane | 3.1.3.- | SAC1 [YKL212W] | -
PI 3-P phosphatase (1-16:1, 2-16:1), Golgi membrane | H2O + 1-phosphatidyl-1D-myo-inositol 3-phosphate (1-16:1, 2-16:1) => phosphate + 2 H+ + 1-phosphatidyl-1D-myo-inositol (1-16:1, 2-16:1) | Golgi membrane | 3.1.3.- | SAC1 [YKL212W] | -
phosphatidylinositol 4-kinase (1-16:1, 2-16:1), Golgi membrane | H+ + ATP + 1-phosphatidyl-1D-myo-inositol (1-16:1, 2-16:1) => ADP + 1-phosphatidyl-1D-myo-inositol 4-phosphate (1-16:1, 2-16:1) | Golgi membrane | 2.7.1.67 | FRQ1 [YDR373W] and PIK1 [YNL267W] | -
PI 4-P phosphatase (1-16:1, 2-16:1), Golgi membrane | H2O + 1-phosphatidyl-1D-myo-inositol 4-phosphate (1-16:1, 2-16:1) => phosphate + 2 H+ + 1-phosphatidyl-1D-myo-inositol (1-16:1, 2-16:1) | Golgi membrane | 3.1.3.- | SAC1 [YKL212W] | -
PI 3-P phosphatase (1-18:0, 2-16:1), Golgi membrane | H2O + 1-phosphatidyl-1D-myo-inositol 3-phosphate (1-18:0, 2-16:1) => phosphate + 2 H+ + 1-phosphatidyl-1D-myo-inositol (1-18:0, 2-16:1) | Golgi membrane | 3.1.3.- | SAC1 [YKL212W] | -
phosphatidylinositol 4-kinase (1-18:0, 2-16:1), Golgi membrane | H+ + ATP + 1-phosphatidyl-1D-myo-inositol (1-18:0, 2-16:1) => ADP + 1-phosphatidyl-1D-myo-inositol 4-phosphate (1-18:0, 2-16:1) | Golgi membrane | 2.7.1.67 | FRQ1 [YDR373W] and PIK1 [YNL267W] | -
PI 4-P phosphatase (1-18:0, 2-16:1), Golgi membrane | H2O + 1-phosphatidyl-1D-myo-inositol 4-phosphate (1-18:0, 2-16:1) => phosphate + 2 H+ + 1-phosphatidyl-1D-myo-inositol (1-18:0, 2-16:1) | Golgi membrane | 3.1.3.- | SAC1 [YKL212W] | -
PI 3-P phosphatase (1-18:1, 2-16:1), Golgi membrane | H2O + 1-phosphatidyl-1D-myo-inositol 3-phosphate (1-18:1, 2-16:1) => phosphate + 2 H+ + 1-phosphatidyl-1D-myo-inositol (1-18:1, 2-16:1) | Golgi membrane | 3.1.3.- | SAC1 [YKL212W] | -
phosphatidylinositol 4-kinase (1-18:1, 2-16:1), Golgi membrane | H+ + ATP + 1-phosphatidyl-1D-myo-inositol (1-18:1, 2-16:1) => ADP + 1-phosphatidyl-1D-myo-inositol 4-phosphate (1-18:1, 2-16:1) | Golgi membrane | 2.7.1.67 | FRQ1 [YDR373W] and PIK1 [YNL267W] | -
PI 4-P phosphatase (1-18:1, 2-16:1), Golgi membrane | H2O + 1-phosphatidyl-1D-myo-inositol 4-phosphate (1-18:1, 2-16:1) => phosphate + 2 H+ + 1-phosphatidyl-1D-myo-inositol (1-18:1, 2-16:1) | Golgi membrane | 3.1.3.- | SAC1 [YKL212W] | -
PI 3-P phosphatase (1-16:0, 2-18:1), Golgi membrane | H2O + 1-phosphatidyl-1D-myo-inositol 3-phosphate (1-16:0, 2-18:1) => phosphate + 2 H+ + 1-phosphatidyl-1D-myo-inositol (1-16:0, 2-18:1) | Golgi membrane | 3.1.3.- | SAC1 [YKL212W] | -
phosphatidylinositol 4-kinase (1-16:0, 2-18:1), Golgi membrane | H+ + ATP + 1-phosphatidyl-1D-myo-inositol (1-16:0, 2-18:1) => ADP + 1-phosphatidyl-1D-myo-inositol 4-phosphate (1-16:0, 2-18:1) | Golgi membrane | 2.7.1.67 | FRQ1 [YDR373W] and PIK1 [YNL267W] | -
PI 4-P phosphatase (1-16:0, 2-18:1), Golgi membrane | H2O + 1-phosphatidyl-1D-myo-inositol 4-phosphate (1-16:0, 2-18:1) => phosphate + 2 H+ + 1-phosphatidyl-1D-myo-inositol (1-16:0, 2-18:1) | Golgi membrane | 3.1.3.- | SAC1 [YKL212W] | -
PI 3-P phosphatase (1-16:1, 2-18:1), Golgi membrane | H2O + 1-phosphatidyl-1D-myo-inositol 3-phosphate (1-16:1, 2-18:1) => phosphate + 2 H+ + 1-phosphatidyl-1D-myo-inositol (1-16:1, 2-18:1) | Golgi membrane | 3.1.3.- | SAC1 [YKL212W] | -
phosphatidylinositol 4-kinase (1-16:1, 2-18:1), Golgi membrane | H+ + ATP + 1-phosphatidyl-1D-myo-inositol (1-16:1, 2-18:1) => ADP + 1-phosphatidyl-1D-myo-inositol 4-phosphate (1-16:1, 2-18:1) | Golgi membrane | 2.7.1.67 | FRQ1 [YDR373W] and PIK1 [YNL267W] | -
PI 4-P phosphatase (1-16:1, 2-18:1), Golgi membrane | H2O + 1-phosphatidyl-1D-myo-inositol 4-phosphate (1-16:1, 2-18:1) => phosphate + 2 H+ + 1-phosphatidyl-1D-myo-inositol (1-16:1, 2-18:1) | Golgi membrane | 3.1.3.- | SAC1 [YKL212W] | -
PI 3-P phosphatase (1-18:0, 2-18:1), Golgi membrane | H2O + 1-phosphatidyl-1D-myo-inositol 3-phosphate (1-18:0, 2-18:1) => phosphate + 2 H+ + 1-phosphatidyl-1D-myo-inositol (1-18:0, 2-18:1) | Golgi membrane | 3.1.3.- | SAC1 [YKL212W] | -

Subsystem: Phosphatidylinositol signaling system